# Cardiolipin Biosynthesis CL(20:4(5Z,8Z,11Z,14Z)/14:0/18:2(9Z,12Z)/16:1(9Z)) (SMP0229231)

Organism: Homo sapiens
Category: Metabolite Pathway / Metabolic

## Reactions among these elements
1. Dihydroxyacetone phosphate + NADH => Glycerol 3-phosphate + NAD; catalysed by Glycerol-3-phosphate dehydrogenase [NAD(+)], cytoplasmic (GPD1)
2. Arachidonyl-CoA + Glycerol 3-phosphate => Coenzyme A + LysoPA(20:4(5Z,8Z,11Z,14Z)/0:0); catalysed by Glycerol-3-phosphate acyltransferase (GPAM)

## Proteins
Glycerol-3-phosphate dehydrogenase [NAD(+)], cytoplasmic (GPD1, P21695); 1-Acyl-sn-glycerol-3-phosphate acyltransferase epsilon (AGPAT5, Q9NUQ2); Phosphatidate cytidylyltransferase 2 (CDS2, O95674); CDP-diacylglycerol--glycerol-3-phosphate 3-phosphatidyltransferase, mitochondrial (PGS1, Q32NB8); Phosphatidylglycerophosphatase and protein-tyrosine phosphatase 1 (PTPMT1, Q8WUK0); Cardiolipin synthase (CRLS1, Q9UJA2); Glycerol-3-phosphate acyltransferase

## Genes in the diagram
GPAM

## Metabolites
Arachidonyl-CoA; CDP-DG(18:2(9Z,12Z)/16:1(9Z)); Coenzyme A; Cytidine monophosphate; Cytidine triphosphate; Dihydroxyacetone phosphate; Glycerol 3-phosphate; Hydrogen Ion; LysoPA(20:4(5Z,8Z,11Z,14Z)/0:0); NAD; NADH; PA(20:4(5Z,8Z,11Z,14Z)/14:0); PG(16:0/16:0); Phosphate; Pyrophosphate; Tetradecanoyl-CoA ; Water

## Description
Cardiolipin (CL) is an important component of the inner mitochondrial membrane where it constitutes about 20% of the total lipid composition. It is essential for the optimal function of numerous enzymes that are involved in mitochondrial energy metabolism (Wikipedia). Cardiolipin biosynthesis occurs mainly in the mitochondria, but there also exists an alternative synthesis route for CDP-diacylglycerol that takes place in the endoplasmic reticulum. This second route may supplement this pathway. All membrane-localized enzymes are coloured dark green in the image. First, dihydroxyacetone phosphate (or glycerone phosphate) from glycolysis is used by the cytosolic enzyme glycerol-3-phosphate dehydrogenase [NAD(+)] to synthesize sn-glycerol 3-phosphate. Second, the mitochondrial outer membrane enzyme glycerol-3-phosphate acyltransferase esterifies an acyl-group to the sn-1 position of sn-glycerol 3-phosphate to form 1-acyl-sn-glycerol 3-phosphate (lysophosphatidic acid or LPA). Third, the enzyme 1-acyl-sn-glycerol-3-phosphate acyltransferase converts LPA into phosphatidic acid (PA or 1,2-diacyl-sn-glycerol 3-phosphate) by esterifying an acyl-group to the sn-2 position of the glycerol backbone. PA is then transferred to the inner mitochondrial membrane to continue cardiolipin synthesis. Fourth, magnesium-dependent phosphatidate cytidylyltransferase catalyzes the conversion of PA into CDP-diacylglycerol. Fifth, CDP-diacylglycerol--glycerol-3-phosphate 3-phosphatidyltransferase synthesizes phosphatidylglycerophosphate (PGP). Sixth, phosphatidylglycerophosphatase and protein-tyrosine phosphatase dephosphorylates PGP to form phosphatidylglycerol (PG). Last, cardiolipin synthase catalyzes the synthesis of cardiolipin by transferring a phosphatidyl group from a second CDP-diacylglycerol to PG. It requires a divalent metal cation cofactor.

## References
PMID 16678169, PMID 21173190, PMID 22409430, PMID 16460752, PMID 24549054, PMID 7772607, PMID 14702039, PMID 17974005